One subsystem of Path2Models BMID000000140525, a genome-scale metabolic model of Klebsiella pneumoniae subsp. pneumoniae (strain ATCC 700721 / MGH 78578): 1 reaction and 4 genes.
The model assigns no subsystems; reactions are grouped by the KEGG pathway of their KEGG reaction, so a group may be only a fragment of its pathway. Arrows are two-way because the pipeline did not curate directions.

reaction | equation | compartment | EC | gene rule | PMID
Acetyl-CoA:carbon-dioxide ligase (ADP-forming) | H(+) + malonyl-CoA(5-) + ADP + phosphate <-> acetyl-CoA(4-) + ATP + bicarbonate | intracellular | 6.4.1.2 | KPN_00198 or KPN_02706 or KPN_03664 or KPN_03665 | -

Genes: KPN_00198, KPN_02706, KPN_03664, KPN_03665

Subsystem: Tetracycline biosynthesis